One subsystem of 121114_Recon2betaRecon (opencobra/cobratoolbox), a genome-scale metabolic model of Homo sapiens: 16 reactions and 13 genes.

1. D-Glucuronolactone:NAD+ oxidoreductase, mitochondrial, EC 1.5.1.12
   2 H2O + NAD+ + D-glucurono-6,3-lactone => 3 H+ + NADH + D-glucarate(2-)  (mitochondrion)
   Genes: (ALDH4A1) or (ALDH2) or (ALDH4A1) or (ALDH1B1)
   Evidence: PMID 3779687

2. gluconolactonase, endoplasmic reticulum, EC 3.1.1.17
   H+ + L-gulonate <=> H2O + L-gulono-1,4-lactone  (endoplasmic reticulum)
   Evidence: PMID 9296457

3. glucuronolactone reductase, EC 1.1.1.20
   NADP+ + L-gulono-1,4-lactone <=> H+ + NADPH + D-glucurono-6,3-lactone  (cytosol)

4. D-Glucuronolactone:NAD+ oxidoreductase, EC 1.2.1.5
   2 H2O + NAD+ + D-glucurono-6,3-lactone => 3 H+ + NADH + D-glucarate(2-)  (cytosol)
   Genes: (ALDH9A1) or (ALDH1A3) or (ALDH3A2) or (ALDH1A2) or (ALDH3A1) or (ALDH1A2) or (ALDH1A1) or (ALDH3B1) or (ALDH1A2) or (ALDH3B2)
   Evidence: PMID 3779687

5. uronolactonase, endoplasmic reticulum, EC 3.1.1.19
   H+ + D-glucuronate <=> H2O + D-glucurono-6,3-lactone  (endoplasmic reticulum)
   Evidence: PMID 13587494

6. ascorbic acid oxidase
   3 H+ + L-ascorbate + 2 superoxide => 2 Hydrogen peroxide + dehydroascorbide(1-)  (cytosol)

7. L-Dehydroascorbate lactonohydrolase, EC 3.1.1.17
   H2O + dehydroascorbide(1-) => H+ + (4R,5S)-4,5,6-trihydroxy-2,3-dioxohexanoate  (cytosol)
   Evidence: PMID 9296457

8. 2,3-dioxo-L-gulonate decarboxylase (L-lyxonate-forming), EC 4.1.1.-
   H2O + (4R,5S)-4,5,6-trihydroxy-2,3-dioxohexanoate => CO2 + L-lyxonate  (cytosol)
   Evidence: PMID 9296457
   Note: EC-4.1.1.- NCD

9. 2,3-dioxo-L-gulonate decarboxylase (L-xylonate-forming), EC 4.1.1.-
   H2O + (4R,5S)-4,5,6-trihydroxy-2,3-dioxohexanoate => CO2 + L-xylonate  (cytosol)
   Evidence: PMID 9296457
   Note: EC-4.1.1.- NCD

10. 2,3-dioxo-L-gulonate:hydrogen peroxide oxireductase
   Hydrogen peroxide + (4R,5S)-4,5,6-trihydroxy-2,3-dioxohexanoate => 2 H+ + oxalate(2-) + L-threonate  (cytosol)
   Evidence: PMID 10727845, 9296457

11. 2,3-dioxo-L-gulonate:hydrogen peroxide oxireductase
   H2O + (4R,5S)-4,5,6-trihydroxy-2,3-dioxohexanoate => H+ + oxalate(2-) + L-erythrulose  (cytosol)
   Evidence: PMID 10727845

12. dehydroascorbate reductase, EC 1.6.5.4
   NADPH + dehydroascorbide(1-) => NADP+ + L-ascorbate  (cytosol)
   Genes: (GLRX) or (GLRX2) or (GLRX2)
   Evidence: PMID 11297543

13. RE2897
   L-ascorbate + alpha-tocotrienoxyl radical <=> alpha-tocotrienol + monodehydroascorbate(1-)  (cytosol)
   Evidence: PMID 11160563

14. RE2898
   monodehydroascorbate(1-) <=> H2O + dehydroascorbide(1-)  (cytosol)
   Evidence: PMID 11160563

15. Glutathione dehydrogenase (dehydroascorbate reductase), EC 1.8.5.1
   dehydroascorbide(1-) + 2 Reduced glutathione => H+ + L-ascorbate + Oxidized glutathione  (cytosol)
   Evidence: PMID 15970797, 16399380
   Note: NCD. activity catalyzed by GSTO2-2

16. RE2899
   dehydroascorbide(1-) + dihydrolipoate <=> L-ascorbate + Lipoate  (cytosol)
   Evidence: PMID 11160563

Genes: GLRX, GLRX2, ALDH9A1, ALDH1A3, ALDH3A2, ALDH1A2, ALDH3A1, ALDH1A1, ALDH3B1, ALDH3B2, ALDH4A1, ALDH2, ALDH1B1

Subsystem: Vitamin C metabolism